Arginine Biosynthesis in Clostridium acetobutylicum ATCC 824
Subsystem of Clostridium_acetobutylicum_ATCC_824_SEED_model (yw595/SEED), a genome-scale metabolic model of Clostridium acetobutylicum ATCC 824. It holds 8 reactions and 9 genes.

1. N2-Acetyl-L-ornithine:2-oxoglutarate aminotransferase, EC 2.6.1.11
   2-Oxoglutarate + N-Acetylornithine ⇌ L-Glutamate + 2-Acetamido-5-oxopentanoate  (cytosol)
   Genes: (peg.2532) or (peg.537)

2. N2-Acetyl-L-ornithine:L-glutamate N-acetyltransferase, EC 2.3.1.35
   L-Glutamate + N-Acetylornithine ⇌ Ornithine + N-Acetyl-L-glutamate  (cytosol)
   Genes: (peg.2535) or (peg.3150)

3. Carbamoyl-phosphate:L-ornithine carbamoyltransferase, EC 2.1.3.3
   Ornithine + Carbamoylphosphate → Phosphate + 2 H+ + Citrulline  (cytosol)
   Genes: peg.486

4. L-Citrulline:L-aspartate ligase (AMP-forming), EC 6.3.4.5
   ATP + L-Aspartate + Citrulline ⇌ PPi + AMP + L-Argininosuccinate  (cytosol)
   Genes: peg.1138

5. N-(L-Argininosuccinate) arginie-lyase, EC 4.3.2.1
   L-Argininosuccinate ⇌ L-Arginine + Fumarate  (cytosol)
   Genes: peg.1139

6. ATP:N-acetyl-L-glutamate 5-phosphotransferase, EC 2.7.2.8
   ATP + H+ + N-Acetyl-L-glutamate ⇌ ADP + n-acetylglutamyl-phosphate  (cytosol)
   Genes: peg.2533

7. N-Acetyl-L-glutamate-5-semialdehyde:NADP+ 5-oxidoreductase, EC 1.2.1.38
   NADPH + n-acetylglutamyl-phosphate → NADP + Phosphate + 2-Acetamido-5-oxopentanoate  (cytosol)
   Genes: peg.2534

8. Acetyl-CoA:L-glutamate N-acetyltransferase, EC 2.3.1.1
   Acetyl-CoA + L-Glutamate → CoA + H+ + N-Acetyl-L-glutamate  (cytosol)
   Genes: (peg.2535) or (peg.3150)

Genes: peg.1139, peg.1138, peg.2532, peg.537, peg.486, peg.2535, peg.3150, peg.2533, peg.2534